One subsystem of Lactobacillus rhamnosus strain LR5 (Tjmoutinho/Lactobacillus), a genome-scale metabolic model of Lacticaseibacillus rhamnosus: 3 reactions and 2 genes.
The model file names no subsystems; reactions are grouped by the subsystem or pathway that their identifiers have in BiGG, VMH, KEGG or MetaCyc, so a group may be only a fragment of its pathway.

reaction | equation | compartment | EC | gene rule | PMID
ATP:riboflavin 5'-phosphotransferase | ATP + Riboflavin <-> ADP + FMN + H+ | cytosol | 2.7.1.26 | 47715_._310_._peg_._1526 and 47715_._310_._peg_._1526 | -
ATP:FMN adenylyltransferase | ATP + FMN -> PPi + FAD | cytosol | 2.7.7.2 | 47715_._310_._peg_._1526 and 47715_._310_._peg_._1526 | -
2,5-Diamino-6-hydroxy-4-(5-phosphoribosylamino)-pyrimidine 2-aminohydrolase | H2O + H+ + 2,5-Diamino-6-(5'-phosphoribosylamino)-4-pyrimidineone -> NH3 + 5-Amino-6--5-phosphoribosylaminouracil | cytosol | 3.5.4.26 | 47715_._310_._peg_._1102 | -

Genes: 47715_._310_._peg_._1526, 47715_._310_._peg_._1102

Subsystem: Riboflavin metabolism